Glutathione metabolism in Streptococcus agalactiae BSU442
Subsystem of AGORA2 Streptococcus agalactiae BSU442, a genome-scale metabolic model of Streptococcus agalactiae BSU442, version 2.01. It holds 5 reactions and 7 genes.

1. Alanyl Aminopeptidase (Cys-Gly), EC 3.4.11.1, 3.4.11.2, 3.4.11.23, 3.4.13.-, 3.4.13.18
   L-cysteinylglycine + H2O → L-cysteine + Glycine  (cytosol)
   Genes: (QOR44_RS04050 [WP_000631567.1] or SAG0097_RS115955) or SAG0097_RS119210 or SAG0097_RS116420

2. Gamma-Glutamylcysteine Synthetase, EC 6.3.2.2
   ATP + L-cysteine + L-glutamate → ADP + gamma-L-Glutamyl-L-cysteine + H+ + phosphate  (cytosol)
   Genes: SAG0097_RS118735

3. Glutathione Synthetase, EC 6.3.2.3
   ATP + gamma-L-Glutamyl-L-cysteine + Glycine → ADP + Reduced glutathione + H+ + phosphate  (cytosol)
   Genes: SAG0097_RS118735

4. glutathione disulfide reductase, EC 1.8.1.7
   2 Reduced glutathione + NADP+ ⇌ Oxidized glutathione + H+ + NADPH  (cytosol)
   Genes: SAG0097_RS113340

5. trypanothione:hydroperoxide oxidoreductase
   N1,N8-Bis(glutathionyl)spermidine + Hydroperoxide ⇌ H2O + ROH + Trypanothione disulfide  (cytosol)
   Genes: ahpC [WP_000060538.1]